1590.4735 (emmamglass/ProbioticsAndWomensHealth): Fatty acid elongation
Organism: Lactiplantibacillus plantarum
8 reactions and 3 genes.
The model file names no subsystems; reactions are grouped by the subsystem or pathway that their identifiers have in BiGG, VMH, KEGG or MetaCyc, so a group may be only a fragment of its pathway.
Identifiers like cyb:CYB_0112 are KEGG genes, often of other species, which seem to stand in for this genome's matching genes.

reaction | equation | compartment | EC | gene rule | PMID
rxn20503_c: Palmitoyl-Coa Deacylase | Palmitoyl-CoA + H2O => Palmitate + CoA + H+ | cytosol | 3.1.2.2, 3.1.2.22 | cyb:CYB_0112 or gei:GEI7407_3530 | -
rxn34729_c: Enoyl-Coa Hydratase (C8:0) | (S)-Hydroxyoctanoyl-CoA <=> (2E)-Octenoyl-CoA + H2O | cytosol | 4.2.1.17, 4.2.1.74 | dex:HWD60_13890 | -
rxn34728_c: Enoyl-Coa Hydratase (C6:0) | (S)-Hydroxyhexanoyl-CoA <=> H2O + (2E)-Hexenoyl-CoA | cytosol | 4.2.1.-, 4.2.1.17, 4.2.1.74 | dex:HWD60_13890 | -
rxn34732_c: Enoyl-Coa Hydratase (C14:0) | (S)-3-Hydroxytetradecanoyl-CoA <=> (2E)-Tetradecenoyl-CoA + H2O | cytosol | 4.2.1.17, 4.2.1.74 | dex:HWD60_13890 | -
rxn34731_c: Enoyl-Coa Hydratase (C12:0) | (S)-3-Hydroxydodecanoyl-CoA <=> (2E)-Dodecenoyl-CoA + H2O | cytosol | 4.2.1.17, 4.2.1.74 | dex:HWD60_13890 | -
rxn34730_c: Enoyl-Coa Hydratase (C10:0) | (S)-Hydroxydecanoyl-CoA <=> (2E)-Decenoyl-CoA + H2O | cytosol | 4.2.1.17, 4.2.1.74 | dex:HWD60_13890 | -
rxn06216_c: (3S)-3-Hydroxyacyl-CoA hydro-lyase | (S)-3-Hydroxyacyl-CoA <=> trans-2-Enoyl-CoA + H2O | cytosol | 4.2.1.-, 4.2.1.134, 4.2.1.17 | dex:HWD60_13890 | -
rxn34733_c: Enoyl-Coa Hydratase (C16:0) | (S)-3-Hydroxyhexadecanoyl-CoA <=> (2E)-Hexadecenoyl-CoA + H2O | cytosol | 4.2.1.17, 4.2.1.74 | dex:HWD60_13890 | -